Lactobacillus helveticus strain CAUH18 (Tjmoutinho/Lactobacillus): Glycerophospholipid metabolism
Organism: Lactobacillus helveticus
9 reactions and 9 genes.
The model file names no subsystems; reactions are grouped by the subsystem or pathway that their identifiers have in BiGG, VMH, KEGG or MetaCyc, so a group may be only a fragment of its pathway.

- H2O + Glycerophosphocholine -> H+ + Glycerol-3-phosphate + Choline in the cytosol. sn-Glycero-3-phosphocholine glycerophosphohydrolase (EC 3.1.4.2, 3.1.4.46), encoded by 1587_._25_._peg_._136 or 1587_._25_._peg_._1857 or 1587_._25_._peg_._466.
- NADP + Glycerol-3-phosphate <-> NADPH + H+ + Glycerone-phosphate in the cytosol. sn-Glycerol-3-phosphate:NADP+ 2-oxidoreductase (EC 1.1.1.94), encoded by 1587_._25_._peg_._1649 or 1587_._25_._peg_._1649.
- NAD + Glycerol-3-phosphate <-> NADH + H+ + Glycerone-phosphate in the cytosol. sn-Glycerol-3-phosphate:NAD+ 2-oxidoreductase (EC 1.1.1.8, 1.1.1.94), encoded by 1587_._25_._peg_._1649 or 1587_._25_._peg_._1649.
- Glycerone-phosphate + Acyl-CoA <-> CoA + Acylglycerone phosphate in the cytosol. Acyl-CoA:glycerone-phosphate O-acyltransferase (EC 2.3.1.42), encoded by 1587_._25_._peg_._950.
- H2O + Glycerophosphoethanolamine <-> H+ + Glycerol-3-phosphate + Aminoethanol in the cytosol. sn-Glycero-3-phosphoethanolamine glycerophosphohydrolase (EC 3.1.4.2, 3.1.4.46), encoded by 1587_._25_._peg_._136 or 1587_._25_._peg_._1857 or 1587_._25_._peg_._466.
- CTP + Glycerol-3-phosphate <-> PPi + CDPglycerol in the cytosol. CTP:sn-glycerol-3-phosphate cytidylyltransferase (EC 2.7.7.39), encoded by 1587_._25_._peg_._1847.
- Aminoethanol <-> NH3 + Acetaldehyde in the cytosol. ethanolamine ammonia-lyase (acetaldehyde-forming) (EC 4.3.1.7), encoded by 1587_._25_._peg_._2256.
- ATP + Choline <-> ADP + H+ + Phosphocholine in the cytosol. ATP:choline phosphotransferase (EC 2.7.1.32), encoded by 1587_._25_._peg_._1014.
- CTP + Phosphoethanolamine <-> PPi + CDPethanolamine in the cytosol. CTP:ethanolamine-phosphate cytidylyltransferase (EC 2.7.7.14), encoded by 1587_._25_._peg_._649.

Genes: 1587_._25_._peg_._2256, 1587_._25_._peg_._1649, 1587_._25_._peg_._136, 1587_._25_._peg_._1857, 1587_._25_._peg_._466, 1587_._25_._peg_._649, 1587_._25_._peg_._1014, 1587_._25_._peg_._950, 1587_._25_._peg_._1847